S-adenosyl-L-methionine salvage I in Streptococcus danieliae
Subsystem of Streptococcus_danieliae_DSM22233.comb (thh32/MiMiC2), a genome-scale metabolic model of Streptococcus danieliae. It holds 4 reactions and 1 gene.
The model file names no subsystems; reactions are grouped by the subsystem or pathway that their identifiers have in BiGG, VMH, KEGG or MetaCyc, so a group may be only a fragment of its pathway.

1. S-Adenosyl-L-homocysteine homocysteinylribohydrolase (rxn00143_c0), EC 3.2.2.9
   H2O + S-Adenosyl-homocysteine <=> Adenine + S-Ribosylhomocysteine  (cytosol)
   Genes: NODE_297_length_1341_cov_1.363924_454_1140

2. Methylthioadenosine methylthioribohydrolase (rxn01021_c0), EC 3.2.2.9, 3.2.2.16
   H2O + 5-Methylthioadenosine <=> Adenine + 5-Methylthio-D-ribose  (cytosol)
   Genes: NODE_297_length_1341_cov_1.363924_454_1140

3. 5'-deoxyadenosine nuclosidase (rxn08013_c0), EC 3.2.2.9
   H2O + 5'-Deoxyadenosine <=> Adenine + 5'-deoxyribose  (cytosol)
   Genes: NODE_297_length_1341_cov_1.363924_454_1140

4. 5'-deoxyadenosine nuclosidase (rxn13649_c0), EC 3.2.2.9
   H2O + 5'-Deoxyadenosine <=> Adenine + 5-Deoxy-D-ribose  (cytosol)
   Genes: NODE_297_length_1341_cov_1.363924_454_1140